Phosphatidylethanolamine Biosynthesis PE(18:1(9Z)/22:5(4Z,7Z,10Z,13Z,16Z)) (SMP0015282, PW016154)

Organism: Homo sapiens
Category: Metabolite Pathway / Metabolic

Description
Phosphatidylethanolamines (PE) are a class of phospholipids that incorporate a phosphoric acid headgroup into a diacylglycerol backbone. They are the second most abundant phospholipid in eukaryotic cell membranes, and contrary to phosphatidylcholine, it is concentrated with phosphatidylserine in the cell membrane's inner leaflet. In Homo sapiens, there exist two phosphatidylethanolamine biosynthesis pathways. In the visualization, all enzymes that are dark green in colour are membrane-localized. The first pathway synthesizes phosphatidylethanolamine from ethanolamine via the Kennedy pathway. First, the cytosol-localized enzyme choline/ethanolamine kinase catalyzes the conversion of choline into phosphocholine. Second, choline-phosphate cytidylyltransferase, localized to the endoplasmic reticulum membrane, catalyzes the conversion of phosphocholine to CDP-choline. Last, choline/ethanolaminephosphotransferase catalyzes phosphatidylcholine biosynthesis from CDP-choline. It requires either magnesium or manganese ions as cofactors. Phosphatidylethanolamine is also synthesized from phosphatidylserine at the mitochondrial inner membrane by phosphatidylserine decarboxylase. Phosphatidylserine, itself, is synthesized using a base-exchange reaction with phosphatidylcholine. This reaction is catalyzed by phosphatidylserine synthase which is located in the endoplasmic reticulum membrane.

Reactions
1. Ethanolamine + Adenosine triphosphate => Adenosine diphosphate + Hydrogen Ion + O-Phosphoethanolamine; enzyme: Choline kinase alpha (CHKA); EC 2.7.1.82
2. Cytidine triphosphate + O-Phosphoethanolamine => CDP-Ethanolamine + Pyrophosphate; enzyme: Ethanolamine-phosphate cytidylyltransferase (PCYT2); EC 2.7.7.14
3. CDP-Ethanolamine + DG(18:1(9Z)/22:5(4Z,7Z,10Z,13Z,16Z)/0:0) => Cytidine monophosphate + PE(18:1(9Z)/22:5(4Z,7Z,10Z,13Z,16Z)); enzyme: Choline/ethanolaminephosphotransferase 1 (CEPT1)
4. PC(18:1(9Z)/22:5(4Z,7Z,10Z,13Z,16Z)) + L-Serine => Choline + PS(18:1(9Z)/22:5(4Z,7Z,10Z,13Z,16Z)); enzyme: Phosphatidylserine synthase 1 (PTDSS1); EC 2.7.8.-
5. PS(18:1(9Z)/22:5(4Z,7Z,10Z,13Z,16Z)) => PE(18:1(9Z)/22:5(4Z,7Z,10Z,13Z,16Z)) + Carbon dioxide; enzyme: Phosphatidylserine decarboxylase proenzyme (PISD)

Linked pathways
Phosphatidylcholine Biosynthesis via PC(18:1(9Z)/22:5(4Z,7Z,10Z,13Z,16Z))

Proteins
Phosphatidylserine synthase 1 (PTDSS1, P48651); Phosphatidylserine decarboxylase proenzyme (PISD, Q9UG56); Ethanolamine-phosphate cytidylyltransferase (PCYT2, Q99447); Choline/ethanolaminephosphotransferase 1 (CEPT1, Q9Y6K0); Choline kinase alpha (CHKA, P35790)

Metabolites
Adenosine diphosphate; Adenosine triphosphate; CDP-Ethanolamine; Carbon dioxide; Choline; Cytidine monophosphate; Cytidine triphosphate; DG(18:1(9Z)/22:5(4Z,7Z,10Z,13Z,16Z)/0:0); Ethanolamine; Hydrogen Ion; L-Serine; O-Phosphoethanolamine; PC(18:1(9Z)/22:5(4Z,7Z,10Z,13Z,16Z)); PE(18:1(9Z)/22:5(4Z,7Z,10Z,13Z,16Z)); PS(18:1(9Z)/22:5(4Z,7Z,10Z,13Z,16Z)); Pyrophosphate

References
PMID 22791820, PMID 10893425, PMID 19915674, PMID 1618328, PMID 16554811, PMID 15489334, PMID 9083101, PMID 14702039